Mada106 (Talon-Jost/SynCom): thyroid hormone metabolism II (via conjugation and/or degradation)
Organism: an organism or community that the file does not name
21 reactions and 1 gene.

1. UDPglucuronate beta-D-glucuronosyltransferase(acceptor-unspecific) (rxn01697_c0), EC 2.4.1.17
   UDPglucuronate + Estrone <-> UDP + Estrone glucuronide  (cytosol)
   Genes: gnl_DSMZ_unitig_0_quiver_consensus_2146818_2147885
   KEGG R02358; MetaNetX MNXR107460

2. UDPglucuronate beta-D-glucuronosyltransferase(acceptor-unspecific) (rxn01721_c0), EC 2.4.1.17
   2 H+ + 2 UDPglucuronate + Bilirubin -> 2 UDP + Bilirubin-bisglucuronoside  (cytosol)
   Genes: gnl_DSMZ_unitig_0_quiver_consensus_2146818_2147885
   MetaNetX MNXR107483

3. UDPglucuronate beta-D-glucuronosyltransferase(acceptor-unspecific) (rxn01795_c0), EC 2.4.1.17
   UDPglucuronate + Androsterone <-> UDP + Androsterone glucuronide  (cytosol)
   Genes: gnl_DSMZ_unitig_0_quiver_consensus_2146818_2147885
   KEGG R02478; MetaNetX MNXR107535

4. 17beta-hydroxysteroid UDP-glucuronosyltransferase (rxn01812_c0), EC 2.4.1.17
   UDPglucuronate + Testosterone <-> UDP + Testosterone glucuronide  (cytosol)
   Genes: gnl_DSMZ_unitig_0_quiver_consensus_2146818_2147885
   KEGG R02502; MetaNetX MNXR107547

5. rxn02078 (rxn02078_c0), EC 2.4.1.17
   H+ + UDPglucuronate + Tretin M -> UDP + Retinoyl glucuronide  (cytosol)
   Genes: gnl_DSMZ_unitig_0_quiver_consensus_2146818_2147885
   KEGG R02902; MetaNetX MNXR107814

6. UDPglucuronate beta-D-glucuronosyltransferase(acceptor-unspecific) (rxn02217_c0), EC 2.4.1.17
   UDPglucuronate + Estradiol <-> UDP + Estradiol-17beta 3-glucuronide  (cytosol)
   Genes: gnl_DSMZ_unitig_0_quiver_consensus_2146818_2147885
   KEGG R03091; MetaNetX MNXR107942

7. UDPglucuronate beta-D-glucuronosyltransferase(acceptor-unspecific) (rxn03024_c0), EC 2.4.1.17
   UDPglucuronate + Etiocholan-3alpha-ol-17-one <-> UDP + Etiocholan-3alpha-ol-17-one 3-glucuronide  (cytosol)
   Genes: gnl_DSMZ_unitig_0_quiver_consensus_2146818_2147885
   KEGG R04352; MetaNetX MNXR108834

8. UDPglucuronate beta-D-glucuronosyltransferase(acceptor-unspecific) (rxn03025_c0), EC 2.4.1.17
   UDPglucuronate + 2-Methoxyestrone <-> UDP + 2-Methoxyestrone 3-glucuronide  (cytosol)
   Genes: gnl_DSMZ_unitig_0_quiver_consensus_2146818_2147885
   KEGG R04353; MetaNetX MNXR108835

9. UDPglucuronate beta-D-glucuronosyltransferase(acceptor-unspecific) (rxn03026_c0), EC 2.4.1.17
   UDPglucuronate + 2-Methoxyestradiol-17beta <-> UDP + 2-Methoxy-estradiol-17beta 3-glucuronide  (cytosol)
   Genes: gnl_DSMZ_unitig_0_quiver_consensus_2146818_2147885
   KEGG R04354; MetaNetX MNXR108836

10. UDPglucuronate beta-D-glucuronosyltransferase(acceptor-unspecific) (rxn03202_c0), EC 2.4.1.17
   UDPglucuronate + Estriol <-> UDP + 16-Glucuronide-estriol  (cytosol)
   Genes: gnl_DSMZ_unitig_0_quiver_consensus_2146818_2147885
   KEGG R04683; MetaNetX MNXR109043

11. UDP-glucuronate beta-D-glucuronosyltransferase (rxn04909_c0), EC 2.4.1.17
   UDPglucuronate + Trichloroethanol <-> UDP + Urochloralic acid  (cytosol)
   Genes: gnl_DSMZ_unitig_0_quiver_consensus_2146818_2147885
   KEGG R07106; MetaNetX MNXR110814

12. 3'-Phosphoadenylylsulfate:phenol sulfotransferase (rxn05946_c0), EC 2.8.2.1
   3-phosphoadenylylsulfate + Phenol -> H+ + Adenosine 3-5-bisphosphate + Arylsulfate  (cytosol)
   KEGG R01242; MetaNetX MNXR106881

13. rxn11787 (rxn11787_c0), EC 2.4.1.17
   UDPglucuronate + SN-38 <-> UDP + SN-38G  (cytosol)
   Genes: gnl_DSMZ_unitig_0_quiver_consensus_2146818_2147885
   KEGG R08259; MetaNetX MNXR111814

14. rxn11789 (rxn11789_c0), EC 2.4.1.17
   UDPglucuronate + Codeine <-> UDP + Codeine-6-glucuronide  (cytosol)
   Genes: gnl_DSMZ_unitig_0_quiver_consensus_2146818_2147885
   KEGG R08261; MetaNetX MNXR111816

15. rxn11790 (rxn11790_c0), EC 2.4.1.17
   UDPglucuronate + Morphine <-> UDP + Morphine-3-glucuronide  (cytosol)
   Genes: gnl_DSMZ_unitig_0_quiver_consensus_2146818_2147885
   KEGG R08262; MetaNetX MNXR111817

16. rxn11791 (rxn11791_c0), EC 2.4.1.17
   UDPglucuronate + Morphine <-> UDP + Morphine-6-glucuronide  (cytosol)
   Genes: gnl_DSMZ_unitig_0_quiver_consensus_2146818_2147885
   KEGG R08263; MetaNetX MNXR111818

17. UDPglucuronate beta-D-glucuronosyltransferase (acceptor-unspecific) (rxn14014_c0), EC 2.4.1.17
   UDPglucuronate + ROH <-> UDP + Glucuronide  (cytosol)
   Genes: gnl_DSMZ_unitig_0_quiver_consensus_2146818_2147885
   KEGG R01383; MetaNetX MNXR106962

18. UDP-glucuronate glucuronohydrolase (rxn14144_c0), EC 2.4.1.17
   H2O + UDPglucuronate -> UDP + Glucuronate  (cytosol)
   Genes: gnl_DSMZ_unitig_0_quiver_consensus_2146818_2147885
   KEGG R08615; MetaNetX MNXR105069

19. UDP-glucuronate glucuronohydrolase (rxn15770_c0), EC 2.4.1.17
   H2O + UDPglucuronate -> UDP + beta-D-Glucuronic acid  (cytosol)
   Genes: gnl_DSMZ_unitig_0_quiver_consensus_2146818_2147885

20. R09426 (rxn16263_c0), EC 2.4.1.17
   UDPglucuronate + 4-(Methylnitrosamino)-1-(3-pyridyl)-1-butanol <-> UDP + 4-(Methylnitrosamino)-1-(3-pyridyl)-1-butanol glucuronide  (cytosol)
   Genes: gnl_DSMZ_unitig_0_quiver_consensus_2146818_2147885

21. R09427 (rxn16264_c0), EC 2.4.1.17
   H+ + UDPglucuronate + 4-(Methylnitrosamino)-1-(3-pyridyl)-1-butanol <-> UDP + NNAL-N-glucuronide  (cytosol)
   Genes: gnl_DSMZ_unitig_0_quiver_consensus_2146818_2147885